Cysteine and methionine metabolism in Yarrowia lipolytica
Subsystem of v4.1.2 (Halion1/dFBA-Y.lipo), a genome-scale metabolic model of Yarrowia lipolytica. It holds 52 reactions and 35 genes.

1. 2,3-diketo-5-methylthio-1-phosphopentane degradation reaction (y000013), EC 1.13.11.54, 3.1.3.77
   5-(methylsulfanyl)-2,3-dioxopentyl phosphate + 3 H2O => 4-methylthio-2-oxobutanoate + formate + 6 H+ + phosphate  (cytoplasm)
   Genes: YALI0D16797g and YALI0A14498g
   Evidence: PMID 14506228
   Note: Reaction included due to orthology with S. cerevisiae gene, added by getModelFromHomology

2. 2-oxo-4-methyl-3-carboxypentanoate decarboxylation (y000029), EC 2.6.1.42
   (2S)-2-isopropyl-3-oxosuccinate + H+ => 4-methyl-2-oxopentanoate + carbon dioxide  (cytoplasm)
   Genes: YALI0F19910g
   KEGG R01652
   Note: Reaction included due to orthology and bidirectional BLAST with S. cerevisiae gene, added by getModelFromHomology

3. leucine transaminase (y000699), EC 2.6.1.42
   2-oxoglutarate + L-leucine <=> 4-methyl-2-oxopentanoate + L-glutamate  (cytoplasm)
   Genes: YALI0F19910g
   Evidence: PMID 9748245
   KEGG R01090
   Note: Reaction included due to orthology and bidirectional BLAST with S. cerevisiae gene, added by getModelFromHomology

4. 2-aminoadipate transaminase (y000018), EC 2.6.1.39, 2.6.1.57, 2.6.1.7
   2-oxoadipic acid + L-glutamate <=> 2-oxoglutarate + L-2-aminoadipate  (cytoplasm)
   Genes: YALI0E08360g or YALI0E20977g or YALI0E28787g
   Evidence: PMID 10714900, 19342587
   KEGG R01939
   Note: Reaction included due to orthology and bidirectional BLAST with S. cerevisiae gene, added by getModelFromHomology

5. aspartate transaminase (y000216), EC 2.6.1.1
   2-oxoglutarate + L-aspartate <=> L-glutamate + oxaloacetate  (cytoplasm)
   Genes: YALI0B02178g or YALI0F29337g
   Evidence: PMID 1859361
   KEGG R00355
   Note: Reaction included due to bidirectional BLAST with S. cerevisiae gene, added by getModelFromHomology

6. gamma-glutamylcysteine synthetase (y000460), EC 6.3.2.2
   ATP + L-cysteine + L-glutamate => ADP + H+ + L-gamma-glutamyl-L-cysteine + phosphate  (cytoplasm)
   Genes: YALI0E30129g
   KEGG R00894
   Note: Reaction included due to orthology and bidirectional BLAST with S. cerevisiae gene, added by getModelFromHomology

7. glutathione synthetase (y000485), EC 6.3.2.3
   ATP + L-gamma-glutamyl-L-cysteine + L-glycine => ADP + glutathione + H+ + phosphate  (cytoplasm)
   Genes: YALI0C17831g
   KEGG R00497
   Note: Reaction included due to orthology and bidirectional BLAST with S. cerevisiae gene, added by getModelFromHomology

8. isoleucine transaminase (y000663), EC 2.6.1.42
   2-oxoglutarate + L-isoleucine <=> (S)-3-methyl-2-oxopentanoate + L-glutamate  (cytoplasm)
   Genes: YALI0F19910g
   Evidence: PMID 8798704
   KEGG R02199
   Note: Reaction included due to orthology and bidirectional BLAST with S. cerevisiae gene, added by getModelFromHomology

9. phenylalanine transaminase (y000851), EC 2.6.1.39, 2.6.1.57
   2-oxoglutarate + L-phenylalanine <=> keto-phenylpyruvate + L-glutamate  (cytoplasm)
   Genes: YALI0E20977g
   Evidence: PMID 9491082, 9491083
   KEGG R00694
   Note: Reaction included due to orthology and bidirectional BLAST with S. cerevisiae gene, added by getModelFromHomology

10. tyrosine transaminase (y001063), EC 2.6.1.39, 2.6.1.57
   3-(4-hydroxyphenyl)pyruvate + L-glutamate <=> 2-oxoglutarate + L-tyrosine  (cytoplasm)
   Genes: YALI0E20977g
   Evidence: PMID 9491082, 9491083
   KEGG R00734
   Note: Reaction included due to orthology and bidirectional BLAST with S. cerevisiae gene, added by getModelFromHomology

11. L-erythro-4-hydroxyglutamate:2-oxoglutarate aminotransferase (y000681), EC 2.6.1.1
   2-oxoglutarate + erythro-4-hydroxy-L-glutamic acid => L-glutamate + 4-hydroxy-2-oxoglutarate  (cytoplasm)
   Genes: YALI0B02178g or YALI0F29337g
   Note: Reaction included due to bidirectional BLAST with S. cerevisiae gene, added by getModelFromHomology

12. valine transaminase (y001087), EC 2.6.1.42
   2-oxoglutarate + L-valine <=> 3-methyl-2-oxobutanoate + L-glutamate  (cytoplasm)
   Genes: YALI0F19910g
   Evidence: PMID 9748245
   KEGG R01214
   Note: Reaction included due to orthology and bidirectional BLAST with S. cerevisiae gene, added by getModelFromHomology

13. tryptophan transaminase (y001056), EC 2.6.1.39, 2.6.1.57
   2-oxoglutarate + L-tryptophan => indole-3-pyruvate + L-glutamate  (cytoplasm)
   Genes: YALI0E20977g
   Evidence: PMID 9491082, 9491083
   KEGG R00684
   Note: Reaction included due to orthology and bidirectional BLAST with S. cerevisiae gene, added by getModelFromHomology

14. malate dehydrogenase, cytoplasmic (y000714), EC 1.1.1.37
   (S)-malate + NAD <=> H+ + NADH + oxaloacetate  (cytoplasm)
   Genes: YALI0E14190g
   Evidence: PMID 11914276
   KEGG R00342
   Note: Reaction included due to bidirectional BLAST with S. cerevisiae gene, added by getModelFromHomology

15. 2-oxo-4-methyl-3-carboxypentanoate decarboxylation (y000030), EC 2.6.1.42
   (2S)-2-isopropyl-3-oxosuccinate + H+ => 4-methyl-2-oxopentanoate + carbon dioxide  (mitochondrion)
   Genes: YALI0D01265g
   KEGG R01652
   Note: Reaction included due to orthology and bidirectional BLAST with S. cerevisiae gene, added by getModelFromHomology

16. leucine transaminase (y000700), EC 2.6.1.42
   2-oxoglutarate + L-leucine <=> 4-methyl-2-oxopentanoate + L-glutamate  (mitochondrion)
   Genes: YALI0D01265g
   Evidence: PMID 8798704
   KEGG R01090
   Note: Reaction included due to orthology and bidirectional BLAST with S. cerevisiae gene, added by getModelFromHomology

17. aspartate transaminase (y000217), EC 2.6.1.1
   L-glutamate + oxaloacetate => 2-oxoglutarate + L-aspartate  (mitochondrion)
   Genes: YALI0B02178g or YALI0F29337g
   Evidence: PMID 1482685
   KEGG R00355
   Note: Reaction included due to orthology with S. cerevisiae gene

18. isoleucine transaminase (y000664), EC 2.6.1.42
   2-oxoglutarate + L-isoleucine <=> (S)-3-methyl-2-oxopentanoate + L-glutamate  (mitochondrion)
   Genes: YALI0D01265g
   Evidence: PMID 8798704
   KEGG R02199
   Note: Reaction included due to orthology and bidirectional BLAST with S. cerevisiae gene, added by getModelFromHomology

19. valine transaminase, mitochondiral (y001088), EC 2.6.1.42
   2-oxoglutarate + L-valine <=> 3-methyl-2-oxobutanoate + L-glutamate  (mitochondrion)
   Genes: YALI0D01265g
   Evidence: PMID 9748245
   KEGG R01214
   Note: Reaction included due to orthology and bidirectional BLAST with S. cerevisiae gene, added by getModelFromHomology

20. L-erythro-4-hydroxyglutamate:2-oxoglutarate aminotransferase (y000682), EC 2.6.1.1
   2-oxoglutarate + erythro-4-hydroxy-L-glutamic acid => L-glutamate + 4-hydroxy-2-oxoglutarate  (mitochondrion)
   Genes: YALI0B02178g or YALI0F29337g
   Note: Reaction included due to orthology with S. cerevisiae gene

21. aspartate kinase (y000215), EC 2.7.2.4
   ATP + L-aspartate => 4-phospho-L-aspartate + ADP  (cytoplasm)
   Genes: YALI0D11704g
   Evidence: PMID 9315655
   KEGG R00480
   Note: Reaction included due to orthology and bidirectional BLAST with S. cerevisiae gene, added by getModelFromHomology

22. aspartate-semialdehyde dehydrogenase (y000219), EC 1.2.1.11
   4-phospho-L-aspartate + H+ + NADPH => L-aspartate 4-semialdehyde + NADP(+) + phosphate  (cytoplasm)
   Genes: YALI0D13596g
   Evidence: PMID 2570346
   KEGG R02291
   Note: Reaction included due to orthology and bidirectional BLAST with S. cerevisiae gene, added by getModelFromHomology

23. homoserine dehydrogenase (NADH) (y000546), EC 1.1.1.3
   H+ + L-aspartate 4-semialdehyde + NADH => L-homoserine + NAD  (cytoplasm)
   Genes: YALI0D01089g
   Evidence: PMID 8500624, 11341914
   KEGG R01775
   Note: Reaction included due to orthology and bidirectional BLAST with S. cerevisiae gene, added by getModelFromHomology

24. homoserine O-trans-acetylase (y000549), EC 2.3.1.31
   acetyl-CoA + L-homoserine => coenzyme A + O-acetyl-L-homoserine  (cytoplasm)
   Genes: YALI0E00836g
   Evidence: PMID 16232856
   KEGG R01776
   Note: Reaction included due to orthology and bidirectional BLAST with S. cerevisiae gene, added by getModelFromHomology

25. cystathionine gamma-synthase (y000311), EC 2.5.1.48
   L-cysteine + O-acetyl-L-homoserine => acetate + H+ + L-cystathionine  (cytoplasm)
   Genes: YALI0D17402g
   Evidence: PMID 10821189
   KEGG R03217
   Note: Reaction included due to orthology and bidirectional BLAST with S. cerevisiae gene, added by getModelFromHomology

26. cystathionine b-lyase (y000308), EC 4.4.1.8
   H2O + L-cystathionine => ammonium + L-homocysteine + pyruvate  (cytoplasm)
   Genes: YALI0D00605g
   Evidence: PMID 10922376
   Note: Reaction included due to orthology and bidirectional BLAST with S. cerevisiae gene, added by getModelFromHomology

27. 5-methyltetrahydropteroyltriglutamate-homocysteine S-methyltransferase (y000085), EC 2.1.1.14
   5-methyltetrahydropteroyltri-L-glutamic acid + L-homocysteine => L-methionine + tetrahydropteroyltri-L-glutamic acid  (cytoplasm)
   Genes: YALI0E12683g
   Evidence: PMID 3542720
   KEGG R04405
   Note: Reaction included due to orthology and bidirectional BLAST with S. cerevisiae gene, added by getModelFromHomology

28. methionine adenosyltransferase (y000726), EC 2.5.1.6
   ATP + H2O + L-methionine => diphosphate + phosphate + S-adenosyl-L-methionine  (cytoplasm)
   Genes: YALI0B14509g
   Evidence: PMID 194884
   KEGG R00177
   Note: Reaction included due to orthology and bidirectional BLAST with S. cerevisiae gene, added by getModelFromHomology

29. adenosylmethionine decarboxylase (y000145), EC 4.1.1.50
   H+ + S-adenosyl-L-methionine => carbon dioxide + S-adenosylmethioninamine  (cytoplasm)
   Genes: YALI0E20361g
   Evidence: PMID 3087344
   KEGG R00178
   Note: Reaction included due to orthology with S. cerevisiae gene, added by getModelFromHomology

30. spermidine synthase (y001001), EC 2.5.1.16
   putrescine + S-adenosylmethioninamine => 5'-S-methyl-5'-thioadenosine + H+ + spermidine  (cytoplasm)
   Genes: YALI0E04763g or YALI0E33143g
   KEGG R01920

31. 5'-methylthioadenosine phosphorylase (y000075), EC 2.4.2.28
   5'-S-methyl-5'-thioadenosine + phosphate => adenine + S-methyl-5-thio-alpha-D-ribose 1-phosphate  (cytoplasm)
   Genes: YALI0B13420g
   Evidence: PMID 14506228
   KEGG R01402
   Note: Reaction included due to orthology and bidirectional BLAST with S. cerevisiae gene, added by getModelFromHomology

32. spermine synthase (y001002), EC 2.5.1.22
   S-adenosylmethioninamine + spermidine => 5'-S-methyl-5'-thioadenosine + H+ + spermine  (cytoplasm)
   Genes: YALI0E04763g or YALI0E33143g
   KEGG R02869

33. homocysteine S-methyltransferase (y000544), EC 2.1.1.10
   L-homocysteine + S-adenosyl-L-methionine => H+ + L-methionine + S-adenosyl-L-homocysteine  (cytoplasm)
   Genes: YALI0F25641g
   Evidence: PMID 11013242
   KEGG R00650
   Note: Reaction included due to orthology with S. cerevisiae gene, added by getModelFromHomology

34. adenosylhomocysteinase (y000144), EC 3.3.1.1
   H2O + S-adenosyl-L-homocysteine => adenosine + L-homocysteine  (cytoplasm)
   Genes: YALI0F11759g
   Evidence: PMID 15556636
   KEGG R00192
   Note: Reaction included due to orthology and bidirectional BLAST with S. cerevisiae gene, added by getModelFromHomology

35. cystathionine beta-synthase (y000309), EC 4.2.1.22
   L-homocysteine + L-serine => H2O + L-cystathionine  (cytoplasm)
   Genes: YALI0E09108g
   Evidence: PMID 10766767
   KEGG R01290
   Note: Reaction included due to orthology and bidirectional BLAST with S. cerevisiae gene, added by getModelFromHomology

36. cystathionine g-lyase (y000310), EC 4.4.1.1
   H2O + L-cystathionine => 2-oxobutanoate + ammonium + L-cysteine  (cytoplasm)
   Genes: YALI0D00605g or YALI0F05874g
   Evidence: PMID 1577698

37. O-succinylhomoserine lyase (L-cysteine) (y000815), EC 4.4.1.1
   L-cysteine + O-succinyl-L-homoserine <=> H+ + L-cystathionine + succinate  (cytoplasm)
   Genes: YALI0D00605g or YALI0F05874g
   Evidence: PMID 8511969
   KEGG R03260

38. methionine synthase (y000727), EC 2.1.1.14
   5-methyltetrahydrofolate + L-homocysteine => H+ + L-methionine + THF  (cytoplasm)
   Genes: YALI0E12683g
   Evidence: PMID 16083849
   KEGG R00946
   Note: Reaction included due to orthology and bidirectional BLAST with S. cerevisiae gene, added by getModelFromHomology

39. O-acetylhomoserine (thiol)-lyase (y000812), EC 2.5.1.47, 2.5.1.49
   methanethiol + O-acetyl-L-homoserine => acetate + H+ + L-methionine  (cytoplasm)
   Genes: YALI0D25168g
   Evidence: PMID 15042590
   KEGG R00651
   Note: Reaction included due to orthology and bidirectional BLAST with S. cerevisiae gene, added by getModelFromHomology

40. O-acetylhomoserine (thiol)-lyase (y000813), EC 2.5.1.47, 2.5.1.49
   hydrogen sulfide + O-acetyl-L-homoserine => acetate + H+ + L-homocysteine  (cytoplasm)
   Genes: YALI0D25168g
   Evidence: PMID 15042590
   KEGG R01287
   Note: Reaction included due to orthology and bidirectional BLAST with S. cerevisiae gene, added by getModelFromHomology

41. homoserine dehydrogenase (NADP) (y000547), EC 1.1.1.3
   H+ + L-aspartate 4-semialdehyde + NADPH => L-homoserine + NADP(+)  (cytoplasm)
   Genes: YALI0D01089g
   Evidence: PMID 8500624
   KEGG R01775
   Note: Reaction included due to orthology and bidirectional BLAST with S. cerevisiae gene, added by getModelFromHomology

42. cysteine synthase (y000312), EC 2.5.1.47, 2.5.1.49
   hydrogen sulfide + O-acetyl-L-serine => acetate + H+ + L-cysteine  (cytoplasm)
   Genes: YALI0D25168g
   Evidence: PMID 21623372, 7765825
   KEGG R00897
   Note: Reaction included due to orthology and bidirectional BLAST with S. cerevisiae gene, added by getModelFromHomology

43. L-serine deaminase (y000689), EC 4.3.1.17, 4.3.1.19
   L-serine => ammonium + pyruvate  (cytoplasm)
   Genes: YALI0E10307g
   Evidence: PMID 2194168
   Note: Reaction included due to bidirectional BLAST with S. cerevisiae gene, added by getModelFromHomology

44. L-threonine deaminase (y000692), EC 4.3.1.17, 4.3.1.19
   L-threonine => 2-oxobutanoate + ammonium  (cytoplasm)
   Genes: YALI0E10307g
   Evidence: PMID 1628804
   Note: Reaction included due to bidirectional BLAST with S. cerevisiae gene, added by getModelFromHomology

45. malate dehydrogenase (y000713), EC 1.1.1.37
   (S)-malate + NAD <=> H+ + NADH + oxaloacetate  (mitochondrion)
   Genes: YALI0D16753g or YALI0E14190g
   Evidence: PMID 9175438
   KEGG R00342

46. malate dehydrogenase, peroxisomal (y000715), EC 1.1.1.37
   (S)-malate + NAD <=> H+ + NADH + oxaloacetate  (peroxisome)
   Genes: YALI0D16753g or YALI0E14190g
   Evidence: PMID 9175438
   KEGG R00342
   Note: Reaction included due to bidirectional BLAST with S. cerevisiae gene, added by getModelFromHomology

47. aspartate transaminase (y000218), EC 2.6.1.1
   2-oxoglutarate + L-aspartate <=> L-glutamate + oxaloacetate  (peroxisome)
   Genes: YALI0B02178g or YALI0F29337g
   Evidence: PMID 9288922
   KEGG R00355
   Note: Reaction included due to bidirectional BLAST with S. cerevisiae gene, added by getModelFromHomology

48. tyrosine transaminase (y001065), EC 2.6.1.1
   3-(4-hydroxyphenyl)pyruvate + L-glutamate => 2-oxoglutarate + L-tyrosine  (peroxisome)
   Genes: YALI0B02178g or YALI0F29337g
   KEGG R00734
   Note: Reaction included due to bidirectional BLAST with S. cerevisiae gene, added by getModelFromHomology

49. L-erythro-4-hydroxyglutamate:2-oxoglutarate aminotransferase (y000683), EC 2.6.1.1
   2-oxoglutarate + erythro-4-hydroxy-L-glutamic acid => 4-hydroxy-2-oxoglutarate + L-glutamate  (peroxisome)
   Genes: YALI0B02178g or YALI0F29337g
   Note: Reaction included due to bidirectional BLAST with S. cerevisiae gene, added by getModelFromHomology

50. purine-nucleoside phosphorylase (y000943), EC 2.4.2.1, 2.4.2.28, 3.2.2.3
   nicotinamide ribose + phosphate => alpha-D-ribose 1-phosphate + H+ + nicotinamide  (cytoplasm)
   Genes: YALI0F03597g and YALI0B13420g and YALI0F30129g
   Evidence: PMID 17482543
   Note: Reaction included due to orthology and bidirectional BLAST with S. cerevisiae gene, added by getModelFromHomology

51. O-succinylhomoserine lyase (elimination) (y200008), EC 2.5.1.48
   O-succinyl-L-homoserine => 2-oxobutanoate + ammonium + succinate  (cytoplasm)
   Genes: YALI0C22088g or YALI0D17402g
   Note: Reaction curated by previous model reconstruction (iNL895, iYL619_PCP, etc.)

52. L-Serine hydro-lyase (y300068), EC 4.3.1.17
   L-serine => H2O + dehydroalanine  (cytoplasm)
   Genes: YALI0E10307g or YALI0B16214g
   Note: Reaction included from KEGG